AGORA 1.03 Fusobacterium nucleatum subsp. vincentii 3_1_36A2: Cholesterol metabolism
Organism: Fusobacterium nucleatum subsp. vincentii 3_1_36A2
3 reactions and 3 genes.

1. Dimethylallyltranstransferase (DMATT), EC 2.5.1.1
   Dimethylallyl diphosphate + Isopentenyl diphosphate => Geranyl diphosphate + Diphosphate  (cytosol)
   Genes: 68766.4.peg.1889 or 68766.4.peg.1435

2. Geranyltranstransferase (GRTT), EC 2.5.1.10
   Geranyl diphosphate + Isopentenyl diphosphate => Farnesyl diphosphate + Diphosphate  (cytosol)
   Genes: 68766.4.peg.1889 or 68766.4.peg.1435

3. Farnesyltranstransferase (FRTT), EC 2.5.1.29
   Farnesyl diphosphate + Isopentenyl diphosphate => 2-trans,6-trans,10-trans-geranylgeranyl diphosphate(3-) + Diphosphate  (cytosol)
   Genes: 68766.4.peg.1529